Cardiolipin Biosynthesis CL(14:1(9Z)/18:1(11Z)/18:1(11Z)/18:1(11Z)) (SMP0010447, PW011305)

Organism: Saccharomyces cerevisiae
Category: Metabolite Pathway / Metabolic

Summary
The biosynthesis of cardiolipin (CL) begins in the endoplasmic reticulum. Glycerone phosphate interacts with an NADPH resulting in the release of NADP and glycerol 3-phosphate. Glycerol 3-phosphate reacts with glycerol-3-phosphate O-acyltransferase resulting in the release of 1-acyl-sn-glycerol 3-phosphate (lysophosphatidic acid or LysoPA). The resulting compound reacts with an acyl-CoA via lysophosphatidate acyltransferase, resulting in the release of a phosphatidic acid (PA or 1,2-diacyl-sn-glycerol 3-phosphate). Phosphatidic acid is transported to the mitochondrial outer membrane. Once in, it gets transported into the mitochondrial inner membrane. The phosphatidic acid reacts with cytidine triphosphate through a phosphatidate cytidyltransferase resulting in the release of a CDP-diacylglycerol (CDP-DG). The resulting compound reacts with a glycerol 3-phosphate through a CDP-diacylglycerol-glycerol-3-phosphate 3-phosphatidyltransferase resulting in the release of cytidine monophosphate and phosphatidylglycerophosphate (PGP). PGP reacts with phosphatidylglycerophosphatase GEP4 resulting in the release of phosphatidylglycerol (PG). PG reacts with a CDP-DG through a cardiolipin synthase resulting in the release of CL and cytidine monophosphate. Cardiolipin remodelling begins with the removal of an acyl chain to form 1-monolysocardiolipin (1-MLCL) via the lipase Cld1p. This is followed by the enzyme Taz1p transferring an acyl chain from a phospholipid (e.g. phosphatidylcholine) to reform cardiolipin.

Reactions and transport
1. Hydrogen Ion + Glycerone phosphate + NADPH => NADP + Glycerol 3-phosphate
2. (2E)-Hexadecenoyl-CoA + Glycerol 3-phosphate => Coenzyme A + 1-palmitoylglycerol 3-phosphate; enzyme: Glycerol-3-phosphate O-acyltransferase (GPT2, SCT1)
3. Palmityl-CoA + 1-palmitoylglycerol 3-phosphate => Coenzyme A + PA(14:1(9Z)/18:1(11Z)); enzyme: oleoyl-CoA: lysophosphatidate acyltransferase (LOA1, ALE1, TGL4, SLC1, TGL5)
4. Transport: PA(14:1(9Z)/18:1(11Z)) [Endoplasmic Reticulum] => PA(14:1(9Z)/18:1(11Z)) [Mitochondrial Outer Membrane]; transporter: ERMES COMPLEX (MMM1, MDM12, MDM10, MDM34)
5. Transport: PA(14:1(9Z)/18:1(11Z)) [Mitochondrial Outer Membrane] => PA(14:1(9Z)/18:1(11Z)) [Inner Membrane]; transporter: Ups1/Mdm35p heterodimer (UPS1, MDM35)
6. Cytidine triphosphate + PA(14:1(9Z)/18:1(11Z)) + Hydrogen Ion => CDP-DG(14:1(9Z)/18:1(11Z)) + Pyrophosphate; enzyme: Phosphatidate cytidylyltransferase (CDS1, TAM41); EC 2.7.7.41
7. CDP-DG(14:1(9Z)/18:1(11Z)) + Glycerol 3-phosphate => Cytidine monophosphate + PGP(14:1(9Z)/18:1(11Z)) + Hydrogen Ion; enzyme: CDP-diacylglycerol--glycerol-3-phosphate 3-phosphatidyltransferase (PGS1); EC 2.7.8.5
8. PGP(14:1(9Z)/18:1(11Z)) + Water => PG(14:1(9Z)/18:1(11Z)) + Phosphate; enzyme: Phosphatidylglycerophosphatase GEP4, mitochondrial (GEP4); EC 3.1.3.27
9. PG(14:1(9Z)/18:1(11Z)) + CDP-DG(18:1(11Z)/18:1(11Z)) => Cytidine monophosphate + Hydrogen Ion + CL(14:1(9Z)/18:1(11Z)/18:1(11Z)/18:1(11Z)); enzyme: Cardiolipin synthase (CMP-forming) (CRD1); EC 2.7.8.41
10. CL(14:1(9Z)/18:1(11Z)/18:1(11Z)/18:1(11Z)) => CL(14:1(9Z)/18:1(11Z)/18:1(11Z)/18:1(11Z)) (the change is not specified)
11. CL(14:1(9Z)/18:1(11Z)/18:1(11Z)/18:1(11Z)) => 1-MLCL(0:0/16:0/16:0/16:0); enzyme: lipase Cldp1 (CENPK1137D_3078)
12. 1-MLCL(0:0/16:0/16:0/16:0) => 2-MLCL(16:0/16:0/16:0/0:0)
13. 2-MLCL(16:0/16:0/16:0/0:0) => 2-MLCL(16:0/16:0/16:0/0:0) (the change is not specified)
14. 2-MLCL(16:0/16:0/16:0/0:0) => CL(14:1(9Z)/18:1(11Z)/18:1(11Z)/18:1(11Z)); enzyme: transacylase Taz1p (CENPK1137D_1833)

Proteins
Glycerol-3-phosphate O-acyltransferase 2 (GPT2, P36148); Glycerol-3-phosphate O-acyltransferase 1 (SCT1, P32784); acyl-CoA:lyso-phospholipid acyltransferase (ALE1, Q08548); Probable 1-acyl-sn-glycerol-3-phosphate acyltransferase (SLC1, P33333); Lipase 4 (TGL4, P36165); Lysophosphatidic acid:oleoyl-CoA acyltransferase 1 (LOA1, Q06508); Lipase 5 (TGL5, Q12043); CDP-diacylglycerol--glycerol-3-phosphate 3-phosphatidyltransferase (PGS1, P25578); Phosphatidate cytidylyltransferase, mitochondrial (TAM41, P53230); Phosphatidylglycerophosphatase GEP4, mitochondrial (GEP4, P38812); Protein UPS1, mitochondrial (UPS1, Q05776); Mitochondrial distribution and morphology protein 34 (MDM34, P53083); Phosphatidate cytidylyltransferase (CDS1, P38221); Mitochondrial distribution and morphology protein 35 (MDM35, O60200); Maintenance of mitochondrial morphology protein 1 (MMM1, P41800); Mitochondrial distribution and morphology protein 10 (MDM10, P18409); Mitochondrial distribution and morphology protein 12 (MDM12, Q92328); Cardiolipin synthase (CMP-forming) (CRD1, Q07560); lipase Cldp1 (CENPK1137D_3078, N1P9W4); transacylase Taz1p (CENPK1137D_1833, N1NWI7)

Metabolites
(2E)-Hexadecenoyl-CoA; 1-MLCL(0:0/16:0/16:0/16:0); 1-palmitoylglycerol 3-phosphate; 2-MLCL(16:0/16:0/16:0/0:0); CDP-DG(14:1(9Z)/18:1(11Z)); CDP-DG(18:1(11Z)/18:1(11Z)); CL(14:1(9Z)/18:1(11Z)/18:1(11Z)/18:1(11Z)); Coenzyme A; Cytidine monophosphate; Cytidine triphosphate; Glycerol 3-phosphate; Glycerone phosphate; Hydrogen Ion; NADP; NADPH; PA(14:1(9Z)/18:1(11Z)); PG(14:1(9Z)/18:1(11Z)); PGP(14:1(9Z)/18:1(11Z)); Palmityl-CoA; Phosphate; Pyrophosphate; Water

References
PMID 8196651, PMID 7961476, PMID 15210723, PMID 7476212, PMID 8789261, PMID 9169874, PMID 11544256, PMID 8196765, PMID 24374639, PMID 7608137, PMID 1332308, PMID 8972579, PMID 8203164